Vitamin E metabolism in Homo sapiens
Subsystem of blankName (saracardoso/Metabolic_Models), a genome-scale metabolic model of Homo sapiens. It holds 45 reactions and 55 genes.

1. MAR06426, EC 1.14.13.30
   alpha-tocotrienol + H+ + NADPH + O2 → 13-hydroxy-alpha-tocotrienol + H2O + NADP+  (cytosol)
   Genes: CYP4F11 or CYP4F22 or CYP4F2 or CYP4F8 or CYP4F3
   Evidence: PMID 11997390, 10191290, 12368403, 11997390, 10191290, 12368403

2. MAR06428, EC 1.14.13.30
   13-hydroxy-alpha-tocotrienol + H+ + 2 NADPH + 2 O2 → 13-carboxy-alpha-tocotrienol + 3 H2O + 2 NADP+  (cytosol)
   Genes: CYP4F11 or CYP4F22 or CYP4F2 or CYP4F8 or CYP4F3
   Evidence: PMID 10191290, 11997390, 12368403, 11997390, 12368403, 10191290

3. MAR06427, EC 1.14.13.30
   alpha-tocotrienol + H+ + NADPH + O2 → 13-hydroxy-alpha-tocotrienol + H2O + NADP+  (endoplasmic reticulum)
   Genes: CYP4F11 or CYP4F22 or CYP4F2 or CYP4F8 or CYP4F3
   Evidence: PMID 11997390, 10191290, 12368403, 11997390, 10191290, 12368403 Closed in the default model.

4. MAR06429, EC 1.14.13.30
   13-hydroxy-alpha-tocotrienol + H+ + 2 NADPH + 2 O2 → 13-carboxy-alpha-tocotrienol + 3 H2O + 2 NADP+  (endoplasmic reticulum)
   Genes: CYP4F11 or CYP4F22 or CYP4F2 or CYP4F8 or CYP4F3
   Evidence: PMID 10191290, 11997390, 12368403, 11997390, 12368403, 10191290 Closed in the default model.

5. MAR06432, EC 1.1.1.35, 1.3.3.6, 2.3.1.154, 2.3.1.16, 3.1.2.2, 4.2.1.17, 5.1.99.4, 6.2.1.-
   13-carboxy-alpha-tocotrienol + ATP + CoA + 2 H2O + NAD+ → 11-carboxy-alpha-tocotrienol + AMP + 2 H+ + NADH + PPi + propanoyl-CoA  (mitochondria)
   Genes: ACAA1 or HSD17B10 or HADHA or ACOX3 or ACOT7 or ACOT8 or ACOT2 or ECHS1 or SLC27A1 or HSD17B4 or BAAT or HADHB or HADH or SLC27A2 or SLC27A3 or AASDH or ACOX1 or ACSF2 or SLC27A4 or ACAA2 or ACSF3 or ACOT4 or ACOT1 or AMACR

6. MAR06433, EC 1.1.1.35, 1.3.1.34, 1.3.3.6, 2.3.1.16, 3.1.2.2, 3.1.2.27, 4.2.1.17, 5.1.99.4, 5.3.3.8, 6.2.1.-
   11-carboxy-alpha-tocotrienol + ATP + CoA + 2 H2O + NAD+ + O2 → 9-carboxy-alpha-tocotrienol + acetyl-CoA + AMP + 2 H+ + H2O2 + NADH + PPi  (mitochondria)
   Genes: ACAA1 or HSD17B10 or HADHA or ACOX3 or ACOT7 or ACOT8 or DECR1 or ACOT2 or ECHS1 or SLC27A1 or HSD17B4 or BAAT or HADHB or HADH or SLC27A2 or SLC27A3 or AASDH or ACOX1 or ACSF2 or SLC27A4 or ACAA2 or ECI1 or ACSF3 or ACOT4 or ACOT1 or ECI2 or AMACR or DECR2

7. MAR06434
   9-carboxy-alpha-tocotrienol + ATP + CoA + 2 H2O + NAD+ → 7-carboxy-alpha-tocotrienol + AMP + 2 H+ + NADH + PPi + propanoyl-CoA  (mitochondria)

8. MAR06435, EC 1.1.1.35, 1.3.1.34, 1.3.3.6, 2.3.1.16, 3.1.2.2, 3.1.2.27, 4.2.1.17, 5.1.99.4, 5.3.3.8, 6.2.1.-
   7-carboxy-alpha-tocotrienol + ATP + CoA + 2 H2O + O2 → 5-carboxy-alpha-chromanol + acetyl-CoA + AMP + H+ + H2O2 + PPi  (mitochondria)
   Genes: ACAA1 or HSD17B10 or HADHA or ACOX3 or ACOT7 or ACOT8 or DECR1 or ACOT2 or ECHS1 or SLC27A1 or HSD17B4 or BAAT or HADHB or HADH or SLC27A2 or SLC27A3 or AASDH or ACOX1 or ACSF2 or SLC27A4 or ACAA2 or ECI1 or ACSF3 or ACOT4 or ACOT1 or ECI2 or AMACR or DECR2

9. MAR06436, EC 1.1.1.35, 1.3.3.6, 2.3.1.154, 2.3.1.16, 3.1.2.2, 4.2.1.17, 5.1.99.4, 6.2.1.-
   5-carboxy-alpha-chromanol + ATP + CoA + 2 H2O + NAD+ + O2 → 3-carboxy-alpha-chromanol + AMP + 2 H+ + H2O2 + NADH + PPi + propanoyl-CoA  (mitochondria)
   Genes: ACAA1 or HSD17B10 or HADHA or ACOX3 or ACOT7 or ACOT8 or ACOT2 or ECHS1 or SLC27A1 or HSD17B4 or BAAT or HADHB or HADH or SLC27A2 or SLC27A3 or AASDH or ACOX1 or ACSF2 or SLC27A4 or ACAA2 or ACSF3 or ACOT4 or ACOT1 or AMACR

10. MAR06441, EC 1.14.13.30
   gamma-tocotrienol + H+ + NADPH + O2 → 13-hydroxy-gamma-tocotrienol + H2O + NADP+  (cytosol)
   Genes: CYP4F11 or CYP4F22 or CYP4F2 or CYP4F8 or CYP4F3
   Evidence: PMID 11997390, 10191290, 12368403, 11997390, 10191290, 12368403

11. MAR06443, EC 1.14.13.30
   13-hydroxy-gamma-tocotrienol + H+ + 2 NADPH + 2 O2 → 13-carboxy-gamma-tocotrienol + 3 H2O + 2 NADP+  (cytosol)
   Genes: CYP4F11 or CYP4F22 or CYP4F2 or CYP4F8 or CYP4F3
   Evidence: PMID 11997390, 10191290, 12368403, 11997390, 10191290, 12368403

12. MAR06442, EC 1.14.13.30
   gamma-tocotrienol + H+ + NADPH + O2 → 13-hydroxy-gamma-tocotrienol + H2O + NADP+  (endoplasmic reticulum)
   Genes: CYP4F11 or CYP4F22 or CYP4F2 or CYP4F8 or CYP4F3
   Evidence: PMID 11997390, 10191290, 12368403, 11997390, 10191290, 12368403 Closed in the default model.

13. MAR06444, EC 1.14.13.30
   13-hydroxy-gamma-tocotrienol + H+ + 2 NADPH + 2 O2 → 13-carboxy-gamma-tocotrienol + 3 H2O + 2 NADP+  (endoplasmic reticulum)
   Genes: CYP4F11 or CYP4F22 or CYP4F2 or CYP4F8 or CYP4F3
   Evidence: PMID 11997390, 10191290, 12368403, 11997390, 10191290, 12368403 Closed in the default model.

14. MAR06447
   13-carboxy-gamma-tocotrienol + ATP + CoA + 2 H2O + NAD+ → 11-carboxy-gamma-tocotrienol + AMP + 2 H+ + NADH + PPi + propanoyl-CoA  (mitochondria)

15. MAR06448, EC 1.1.1.35, 1.3.1.34, 1.3.3.6, 2.3.1.16, 3.1.2.2, 3.1.2.27, 4.2.1.17, 5.1.99.4, 5.3.3.8, 6.2.1.-
   11-carboxy-gamma-tocotrienol + ATP + CoA + 2 H2O + NAD+ + O2 → 9-carboxy-gamma-tocotrienol + acetyl-CoA + AMP + 2 H+ + H2O2 + NADH + PPi  (mitochondria)
   Genes: ACAA1 or HSD17B10 or HADHA or ACOX3 or ACOT7 or ACOT8 or DECR1 or ACOT2 or ECHS1 or SLC27A1 or HSD17B4 or BAAT or HADHB or HADH or SLC27A2 or SLC27A3 or AASDH or ACOX1 or ACSF2 or SLC27A4 or ACAA2 or ECI1 or ACSF3 or ACOT4 or ACOT1 or ECI2 or AMACR or DECR2

16. MAR06450, EC 1.1.1.35, 1.3.3.6, 2.3.1.154, 2.3.1.16, 3.1.2.2, 4.2.1.17, 5.1.99.4, 6.2.1.-
   9-carboxy-gamma-tocotrienol + ATP + CoA + 2 H2O + NAD+ → 7-carboxy-gamma-tocotrienol + AMP + 2 H+ + NADH + PPi + propanoyl-CoA  (mitochondria)
   Genes: ACAA1 or HSD17B10 or HADHA or ACOX3 or ACOT7 or ACOT8 or ACOT2 or ECHS1 or SLC27A1 or HSD17B4 or BAAT or HADHB or HADH or SLC27A2 or SLC27A3 or AASDH or ACOX1 or ACSF2 or SLC27A4 or ACAA2 or ACSF3 or ACOT4 or ACOT1 or AMACR

17. MAR06451, EC 1.1.1.35, 1.3.1.34, 1.3.3.6, 2.3.1.16, 3.1.2.2, 3.1.2.27, 4.2.1.17, 5.1.99.4, 5.3.3.8, 6.2.1.-
   7-carboxy-gamma-tocotrienol + ATP + CoA + 2 H2O + O2 → 5-carboxy-gamma-chromanol + acetyl-CoA + AMP + H+ + H2O2 + PPi  (mitochondria)
   Genes: ACAA1 or HSD17B10 or HADHA or ACOX3 or ACOT7 or ACOT8 or DECR1 or ACOT2 or ECHS1 or SLC27A1 or HSD17B4 or BAAT or HADHB or HADH or SLC27A2 or SLC27A3 or AASDH or ACOX1 or ACSF2 or SLC27A4 or ACAA2 or ECI1 or ACSF3 or ACOT4 or ACOT1 or ECI2 or AMACR or DECR2

18. MAR06453, EC 1.1.1.35, 1.3.3.6, 2.3.1.154, 2.3.1.16, 3.1.2.2, 4.2.1.17, 5.1.99.4, 6.2.1.-
   5-carboxy-gamma-chromanol + ATP + CoA + 2 H2O + NAD+ + O2 → AMP + gamma-carboxyethyl-hydroxychroman + 2 H+ + H2O2 + NADH + PPi + propanoyl-CoA  (mitochondria)
   Genes: ACAA1 or HSD17B10 or HADHA or ACOX3 or ACOT7 or ACOT8 or ACOT2 or ECHS1 or SLC27A1 or HSD17B4 or BAAT or HADHB or HADH or SLC27A2 or SLC27A3 or AASDH or ACOX1 or ACSF2 or SLC27A4 or ACAA2 or ACSF3 or ACOT4 or ACOT1 or AMACR

19. MAR06459
   5-nitro-gamma-tocopherol ⇌ gamma-tocopheroxyl-radical + nitrite  (cytosol)
   Evidence: PMID 11890747, 9789014

20. MAR06456
   gamma-tocopheroxyl-radical + H+ ⇌ gamma-tocopherol  (cytosol)
   Evidence: PMID 9789014

21. MAR06460
   5-nitro-gamma-tocopherol + H2O ⇌ gamma-tocopherol + H+ + peroxynitrite  (cytosol)
   Evidence: PMID 11890747

22. MAR06464, EC 1.14.13.30
   gamma-tocopherol + H+ + NADPH + O2 → 13-hydroxy-gamma-tocopherol + H2O + NADP+  (cytosol)
   Genes: CYP4F11 or CYP4F22 or CYP4F2 or CYP4F8 or CYP4F3
   Evidence: PMID 11997390

23. MAR06466, EC 1.14.13.30
   13-hydroxy-gamma-tocopherol + H+ + 2 NADPH + 2 O2 → 13-carboxy-gamma-tocopherol + 3 H2O + 2 NADP+  (cytosol)
   Genes: CYP4F11 or CYP4F22 or CYP4F2 or CYP4F8 or CYP4F3
   Evidence: PMID 11997390

24. RE3636C (MAR04007), EC 1.3.3.6
   gamma-tocopheroxyl-radical + H2O → 8alpha-hydroxy-gamma-tocopherone + H+  (cytosol)
   Evidence: PMID 10385606, 11722951, 9789014 Closed in the default model.

25. MAR06457
   8alpha-hydroxy-gamma-tocopherone → gamma-tocopheroxyl-radical + hydroxide  (cytosol)
   Evidence: PMID 10385606, 9789014, 11722951 Closed in the default model.

26. MAR06465, EC 1.14.13.30
   gamma-tocopherol + H+ + NADPH + O2 → 13-hydroxy-gamma-tocopherol + H2O + NADP+  (endoplasmic reticulum)
   Genes: CYP4F11 or CYP4F22 or CYP4F2 or CYP4F8 or CYP4F3
   Evidence: PMID 11997390 Closed in the default model.

27. MAR06467, EC 1.14.13.30
   13-hydroxy-gamma-tocopherol + H+ + 2 NADPH + 2 O2 → 13-carboxy-gamma-tocopherol + 3 H2O + 2 NADP+  (endoplasmic reticulum)
   Genes: CYP4F11 or CYP4F22 or CYP4F2 or CYP4F8 or CYP4F3
   Evidence: PMID 11997390 Closed in the default model.

28. MAR06470
   13-carboxy-gamma-tocopherol + ATP + CoA + 2 H2O + NAD+ + O2 → 11-carboxy-gamma-chromanol + AMP + 2 H+ + H2O2 + NADH + PPi + propanoyl-CoA  (mitochondria)

29. MAR06471, EC 1.1.1.35, 1.3.3.6, 2.3.1.154, 2.3.1.16, 3.1.2.2, 4.2.1.17, 5.1.99.4, 6.2.1.-
   11-carboxy-gamma-chromanol + ATP + CoA + 2 H2O + NAD+ + O2 → 9-carboxy-gamma-chromanol + acetyl-CoA + AMP + 2 H+ + H2O2 + NADH + PPi  (mitochondria)
   Genes: ACAA1 or HSD17B10 or HADHA or ACOX3 or ACOT7 or ACOT8 or ACOT2 or ECHS1 or SLC27A1 or HSD17B4 or BAAT or HADHB or HADH or SLC27A2 or SLC27A3 or AASDH or ACOX1 or ACSF2 or SLC27A4 or ACAA2 or ACSF3 or ACOT4 or ACOT1 or AMACR

30. MAR06472, EC 1.1.1.35, 1.3.3.6, 2.3.1.154, 2.3.1.16, 3.1.2.2, 4.2.1.17, 5.1.99.4, 6.2.1.-
   9-carboxy-gamma-chromanol + ATP + CoA + 2 H2O + NAD+ + O2 → 7-carboxy-gamma-chromanol + AMP + 2 H+ + H2O2 + NADH + PPi + propanoyl-CoA  (mitochondria)
   Genes: ACAA1 or HSD17B10 or HADHA or ACOX3 or ACOT7 or ACOT8 or ACOT2 or ECHS1 or SLC27A1 or HSD17B4 or BAAT or HADHB or HADH or SLC27A2 or SLC27A3 or AASDH or ACOX1 or ACSF2 or SLC27A4 or ACAA2 or ACSF3 or ACOT4 or ACOT1 or AMACR

31. MAR06473, EC 1.1.1.35, 1.3.3.6, 2.3.1.154, 2.3.1.16, 3.1.2.2, 4.2.1.17, 5.1.99.4, 6.2.1.-
   7-carboxy-gamma-chromanol + ATP + CoA + 2 H2O + NAD+ + O2 → 5-carboxy-gamma-chromanol + acetyl-CoA + AMP + 2 H+ + H2O2 + NADH + PPi  (mitochondria)
   Genes: ACAA1 or HSD17B10 or HADHA or ACOX3 or ACOT7 or ACOT8 or ACOT2 or ECHS1 or SLC27A1 or HSD17B4 or BAAT or HADHB or HADH or SLC27A2 or SLC27A3 or AASDH or ACOX1 or ACSF2 or SLC27A4 or ACAA2 or ACSF3 or ACOT4 or ACOT1 or AMACR

32. MAR06476, EC 1.14.13.30
   alpha-tocopherol + H+ + NADPH + O2 → 13-hydroxy-alpha-tocopherol + H2O + NADP+  (cytosol)
   Genes: CYP4F11 or CYP4F22 or CYP4F2 or CYP4F8 or CYP4F3
   Evidence: PMID 11997390

33. MAR06478, EC 1.14.13.30
   13-hydroxy-alpha-tocopherol + H+ + 2 NADPH + 2 O2 → 13-carboxy-alpha-tocopherol + 3 H2O + 2 NADP+  (cytosol)
   Genes: CYP4F11 or CYP4F22 or CYP4F2 or CYP4F8 or CYP4F3
   Evidence: PMID 11997390

34. MAR06500
   alpha-tocopheryl hydroquinone [cytosol] + ubiquinone [mitochondria] → alpha-tocopheryl quinone [cytosol] + ubiquinol [mitochondria]
   Evidence: PMID 9223282, 9223282 Closed in the default model.

35. MAR06477, EC 1.14.13.30
   alpha-tocopherol + H+ + NADPH + O2 → 13-hydroxy-alpha-tocopherol + H2O + NADP+  (endoplasmic reticulum)
   Genes: CYP4F11 or CYP4F22 or CYP4F2 or CYP4F8 or CYP4F3
   Evidence: PMID 11997390 Closed in the default model.

36. MAR06479, EC 1.14.13.30
   13-hydroxy-alpha-tocopherol + H+ + 2 NADPH + 2 O2 → 13-carboxy-alpha-tocopherol + 3 H2O + 2 NADP+  (endoplasmic reticulum)
   Genes: CYP4F11 or CYP4F22 or CYP4F2 or CYP4F8 or CYP4F3
   Evidence: PMID 11997390 Closed in the default model.

37. MAR06482
   13-carboxy-alpha-tocopherol + ATP + CoA + 2 H2O + NAD+ + O2 → 11-carboxy-alpha-chromanol + AMP + 2 H+ + H2O2 + NADH + PPi + propanoyl-CoA  (mitochondria)

38. MAR06484, EC 1.1.1.35, 1.3.3.6, 2.3.1.154, 2.3.1.16, 3.1.2.2, 4.2.1.17, 5.1.99.4, 6.2.1.-
   11-carboxy-alpha-chromanol + ATP + CoA + 2 H2O + NAD+ + O2 → 9-carboxy-alpha-chromanol + acetyl-CoA + AMP + 2 H+ + H2O2 + NADH + PPi  (mitochondria)
   Genes: ACAA1 or HSD17B10 or HADHA or ACOX3 or ACOT7 or ACOT8 or ACOT2 or ECHS1 or SLC27A1 or HSD17B4 or BAAT or HADHB or HADH or SLC27A2 or SLC27A3 or AASDH or ACOX1 or ACSF2 or SLC27A4 or ACAA2 or ACSF3 or ACOT4 or ACOT1 or AMACR

39. MAR06486, EC 1.1.1.35, 1.3.3.6, 2.3.1.154, 2.3.1.16, 3.1.2.2, 4.2.1.17, 5.1.99.4, 6.2.1.-
   9-carboxy-alpha-chromanol + ATP + CoA + 2 H2O + NAD+ + O2 → 7-carboxy-alpha-chromanol + AMP + 2 H+ + H2O2 + NADH + PPi + propanoyl-CoA  (mitochondria)
   Genes: ACAA1 or HSD17B10 or HADHA or ACOX3 or ACOT7 or ACOT8 or ACOT2 or ECHS1 or SLC27A1 or HSD17B4 or BAAT or HADHB or HADH or SLC27A2 or SLC27A3 or AASDH or ACOX1 or ACSF2 or SLC27A4 or ACAA2 or ACSF3 or ACOT4 or ACOT1 or AMACR

40. MAR06488
   7-carboxy-alpha-chromanol + ATP + CoA + 2 H2O + NAD+ + O2 → 5-carboxy-alpha-chromanol + acetyl-CoA + AMP + 2 H+ + H2O2 + NADH + PPi  (mitochondria)

41. RE2327C (MAR03047), EC 1.14.99.10
   alpha-tocopheryl hydroquinone + ubiquinone → alpha-tocopheryl quinone + ubiquinol  (cytosol)
   Evidence: PMID 9223282 Closed in the default model.

42. MAR06490, EC 2.4.1.17
   gamma-carboxyethyl-hydroxychroman + UDP-glucuronate → gamma-CEHC-glucuronide + UDP  (cytosol)
   Genes: UGT2B10 or UGT2A3 or UGT2B28 or UGT3A1 or UGT2B4 or UGT1A6 or UGT3A2 or UGT2B7 or UGT2A1 or UGT2B15 or UGT2B17 or UGT2B11 or UGT1A5 or UGT1A9 or UGT1A1 or UGT1A8 or UGT1A10 or UGT1A3 or UGT1A7 or UGT1A4
   Evidence: PMID 10191290 Closed in the default model.

43. MAR06492, EC 3.2.1.31
   gamma-CEHC-glucuronide + H2O ⇌ gamma-carboxyethyl-hydroxychroman + glucuronate + H+  (cytosol)
   Genes: KL or GUSB
   Evidence: PMID 10191290, 10191290

44. MAR06495, EC 2.4.1.17
   3-carboxy-alpha-chromanol + UDP-glucuronate → alpha-CEHC-glucuronide + UDP  (cytosol)
   Genes: UGT2B10 or UGT2A3 or UGT2B28 or UGT3A1 or UGT2B4 or UGT1A6 or UGT3A2 or UGT2B7 or UGT2A1 or UGT2B15 or UGT2B17 or UGT2B11 or UGT1A5 or UGT1A9 or UGT1A1 or UGT1A8 or UGT1A10 or UGT1A3 or UGT1A7 or UGT1A4
   Evidence: PMID 10191290 Closed in the default model.

45. MAR06496, EC 3.2.1.31
   alpha-CEHC-glucuronide + H2O → 3-carboxy-alpha-chromanol + glucuronate + H+  (cytosol)
   Genes: KL or GUSB
   Evidence: PMID 10191290, 11818531, 11087858, 10690708 Closed in the default model.

Genes: CYP4F11, CYP4F22, CYP4F2, CYP4F8, CYP4F3, ACAA1, HSD17B10, HADHA, ACOX3, ACOT7, ACOT8, ACOT2, ECHS1, SLC27A1, HSD17B4, BAAT, HADHB, HADH, SLC27A2, SLC27A3, AASDH, ACOX1, ACSF2, SLC27A4, ACAA2, ACSF3, ACOT4, ACOT1, AMACR, DECR1, ECI1, ECI2, DECR2, UGT2B10, UGT2A3, UGT2B28, UGT3A1, UGT2B4, UGT1A6, UGT3A2, UGT2B7, UGT2A1, UGT2B15, UGT2B17, UGT2B11, UGT1A5, UGT1A9, UGT1A1, UGT1A8, UGT1A10, UGT1A3, UGT1A7, UGT1A4, KL, GUSB